Histidine metabolism in an organism or community that the file does not name
Subsystem of Model Exported from COBRA Toolbox (emilpaulitz/PCM), a genome-scale metabolic model of an organism or community that the file does not name. It holds 13 reactions and 7 genes.

- Diphosphate, Pyrophosphate + 1-(5-Phospho-D-ribosyl)-ATP + 3.81975 prot_G00070 -> Adenosine 5-triphosphate + 6 H+, proton + 5-Phosphoribosyl 1-pyrophosphate in the chloroplast. 1-(5-phospho-D-ribosyl)-ATP:diphosphate phospho-alpha-D-ribosyl-transferase (EC 2.4.2.17), encoded by ATTaz_0_1G18550.
- Adenosine 5-triphosphate + 6 H+, proton + 5-Phosphoribosyl 1-pyrophosphate + 3.81975 prot_G00070 -> Diphosphate, Pyrophosphate + 1-(5-Phospho-D-ribosyl)-ATP in the chloroplast. 1-(5-phospho-D-ribosyl)-ATP:diphosphate phospho-alpha-D-ribosyl-transferase (reversible) (EC 2.4.2.17), encoded by ATTaz_0_1G18550.
- Diphosphate, Pyrophosphate + 1-(5-Phospho-D-ribosyl)-ATP + 3.81934 prot_G00360 -> Adenosine 5-triphosphate + 6 H+, proton + 5-Phosphoribosyl 1-pyrophosphate in the chloroplast. 1-(5-phospho-D-ribosyl)-ATP:diphosphate phospho-alpha-D-ribosyl-transferase (EC 2.4.2.17), encoded by ATTaz_0_1G51600.
- Adenosine 5-triphosphate + 6 H+, proton + 5-Phosphoribosyl 1-pyrophosphate + 3.81934 prot_G00360 -> Diphosphate, Pyrophosphate + 1-(5-Phospho-D-ribosyl)-ATP in the chloroplast. 1-(5-phospho-D-ribosyl)-ATP:diphosphate phospho-alpha-D-ribosyl-transferase (reversible) (EC 2.4.2.17), encoded by ATTaz_0_1G51600.
- H2O, water + 1-(5-Phospho-D-ribosyl)-ATP + 0.0140261 prot_G00375 -> Diphosphate, Pyrophosphate + 3 H+, proton + Phosphoribosyl-AMP in the chloroplast. Phosphoribosyl-ATP pyrophosphohydrolase (EC 3.6.1.31), encoded by ATTaz_0_1G38040.
- alpha-Ketoglutarate, 2-Oxoglutarate + H+, proton + L-Histidinol phosphate + 0.0254903 prot_G00381 -> Glutamate + 3-(Imidazol-4-yl)-2-oxopropyl phosphate in the chloroplast. 5-Amino-2-oxopentanoate:2-oxoglutarate aminotransferase (EC 2.6.1.9), encoded by ATTaz_0_1G63380.
- Glutamate + 3-(Imidazol-4-yl)-2-oxopropyl phosphate + 0.00350287 prot_G00381 -> alpha-Ketoglutarate, 2-Oxoglutarate + H+, proton + L-Histidinol phosphate in the chloroplast. 5-Amino-2-oxopentanoate:2-oxoglutarate aminotransferase (reversible) (EC 2.6.1.9), encoded by ATTaz_0_1G63380.
- H2O, water + L-Histidinol phosphate + 0.446751 prot_standard -> Orthophosphate + 2 H+, proton + L-histidinol in the chloroplast. L-histidinol-phosphate phosphohydrolase (EC 3.1.3.15), no gene assigned.
- H2O, water + Phosphoribosyl-AMP + 0.744753 prot_G00375 -> 5-(5-Phospho-D-ribosylaminoformimino)-1-(5-phosphoribosyl)-imidazole-4-carboxamide in the chloroplast. 1-(5-phospho-D-ribosyl)-AMP 1,6-hydrolase (EC 3.5.4.19), encoded by ATTaz_0_1G38040.
- 5-(5-Phospho-D-ribosylaminoformimino)-1-(5-phosphoribosyl)-imidazole-4-carboxamide + 0.446751 prot_standard -> N-(5'-Phospho-D-1'-ribulosylformimino)-5-amino-1-(5''-phospho-D-ribosyl)-4-imidazolecarboxamide in the chloroplast. N-(5'-phospho-D-ribosylformimino)-5-amino-1- (5''-phospho-D-ribosyl)-4-imidazolecarboxamide ketol-isomerase; (EC 5.3.1.16), no gene assigned.
- Glutamine + N-(5'-Phospho-D-1'-ribulosylformimino)-5-amino-1-(5''-phospho-D-ribosyl)-4-imidazolecarboxamide + 1.81741 prot_G01051 -> Glutamate + 3 H+, proton + D-erythro-1-(Imidazol-4-yl)glycerol 3-phosphate + 5-amino-1-(5-phospho-D-ribosyl)imidazole-4-carboxamide in the chloroplast. 5-[(5-phospho-1-deoxy-D-ribulos-1-ylamino)methylideneamino]-1-(5-phospho-beta-D-ribosyl)imidazole-4-carboxamide D-erythro-1-(imidazol-4-yl)glycerol 3-phosphate-lyase (L-glutamine-hydrolysing; 5-amino-1-(5-phospho-beta-D-ribosyl)imidazole-4-carboxamide-forming) (EC 4.3.2.10), encoded by ATTaz_0_4G34020.
- D-erythro-1-(Imidazol-4-yl)glycerol 3-phosphate + 0.00677861 prot_G00709 -> H2O, water + 3-(Imidazol-4-yl)-2-oxopropyl phosphate in the chloroplast. D-erythro-1-(Imidazol-4-yl)glycerol 3-phosphate hydro-lyase (EC 4.2.1.19), encoded by ATTaz_0_3G31680.
- D-erythro-1-(Imidazol-4-yl)glycerol 3-phosphate + 0.00680722 prot_G01185 -> H2O, water + 3-(Imidazol-4-yl)-2-oxopropyl phosphate in the chloroplast. D-erythro-1-(Imidazol-4-yl)glycerol 3-phosphate hydro-lyase (EC 4.2.1.19), encoded by ATTaz_0_4G22090.

Genes: ATTaz_0_1G18550, ATTaz_0_1G51600, ATTaz_0_1G63380, ATTaz_0_3G31680, ATTaz_0_4G22090, ATTaz_0_1G38040, ATTaz_0_4G34020